One subsystem of EMBL GEMs Providencia alcalifaciens Dmel2, a genome-scale metabolic model of Providencia alcalifaciens Dmel2: 223 reactions and 28 genes (part 1 of 2).
The model file names no subsystems; reactions are grouped by the subsystem or pathway that their identifiers have in BiGG, VMH, KEGG or MetaCyc, so a group may be only a fragment of its pathway.

- Dodecanoyl-ACP (n-C12:0ACP) + H+ + Phosphate → Acyl carrier protein + Dodecanoly-phosphate (n-C12:0) in the cytosol. Acyl-(acyl carrier protein):phosphate acyltransferase (C12:0), encoded by acpP [WP_006660807_1] and plsX [WP_006661428_1].
- Dodecanoly-phosphate (n-C12:0) + Glycerol 3-phosphate → 1-dodecanoyl-sn-glycerol 3-phosphate + H+ + Phosphate in the cytosol. Acyl-phosphate:glycerol-3-phosphate acyltransferase (C12:0), encoded by plsY [WP_006659184_1].
- 1-dodecanoyl-sn-glycerol 3-phosphate + Dodecanoyl-ACP (n-C12:0ACP) → Acyl carrier protein + 1,2-didodecanoyl-sn-glycerol 3-phosphate in the cytosol. 1-tetradecanoyl-sn-glycerol 3-phosphate O-acyltransferase (n-C12:0) (EC 2.3.1.51), encoded by CO695_RS08090 [WP_006662957_1] or CO695_RS05095 [WP_006663196_1].
- CTP + H+ + 1,2-didodecanoyl-sn-glycerol 3-phosphate → CDP-1,2-didodecanoylglycerol + Diphosphate in the cytosol. CDP-diacylglycerol synthetase (n-C12:0) (EC 2.7.7.41), encoded by WP_006663195.1 or WP_036973001.1.
- CDP-1,2-didodecanoylglycerol + H2O → CMP + 2 H+ + 1,2-didodecanoyl-sn-glycerol 3-phosphate in the cytosol. CDP-Diacylglycerol pyrophostatase (n-C12:0) (EC 3.6.1.26), encoded by WP_006662390.1.
- H2O + 1,2-didodecanoyl-sn-glycerol 3-phosphate → 1,2-Diacyl-sn-glycerol (didodecanoyl, n-C12:0) + Phosphate in the cytosol. Phosphatidate phosphatase (n-C12:0), encoded by CO695_RS14355 [WP_006659764_1].
- 1,2-Diacyl-sn-glycerol (didodecanoyl, n-C12:0) + ATP → ADP + H+ + 1,2-didodecanoyl-sn-glycerol 3-phosphate in the cytosol. Diacylglycerol kinase (n-C12:0), encoded by WP_006663381.1.
- CDP-1,2-didodecanoylglycerol + Glycerol 3-phosphate → CMP + H+ + Phosphatidylglycerophosphate (didodecanoyl, n-C12:0) in the cytosol. Phosphatidylglycerol synthase (n-C12:0) (EC 2.7.8.5), encoded by pgsA [WP_006657588_1].
- H2O + Phosphatidylglycerophosphate (didodecanoyl, n-C12:0) → Phosphatidylglycerol (didodecanoyl, n-C12:0) + Phosphate in the cytosol. Phosphatidylglycerol phosphate phosphatase (n-C14:0) (EC 3.1.3.27), encoded by CO695_RS14355 [WP_006659764_1] or WP_006662789.1.
- CDP-1,2-didodecanoylglycerol + L-Serine → CMP + H+ + Phosphatidylserine (didodecanoyl, n-C12:0) in the cytosol. Phosphatidylserine syntase (n-C12:0) (EC 2.7.8.8), encoded by WP_036960169.1.
- H+ + Phosphatidylserine (didodecanoyl, n-C12:0) → CO2 + Phosphatidylethanolamine (didodecanoyl, n-C12:0) in the cytosol. Phosphatidylserine decarboxylase (n-C12:0) (EC 4.1.1.65), encoded by WP_006662380.1.
- Dodecanoly-phosphate (n-C12:0) + H2O → Dodecanoate (n-C12:0) + 2 H+ + Phosphate in the cytosol. Acylphosphatase (C12:0), encoded by WP_048654612.1.
- 2-Acyl-sn-glycero-3-phosphoethanolamine (n-C12:0) + ATP + Dodecanoate (n-C12:0) → AMP + Phosphatidylethanolamine (didodecanoyl, n-C12:0) + Diphosphate in the cytosol. 2-acyl-glycerophospho-ethanolamine acyltransferase (n-C12:0), encoded by WP_006662620.1 or CO695_RS05095 [WP_006663196_1].
- 2-Acyl-sn-glycero-3-phosphoglycerol (n-C12:0) + ATP + Dodecanoate (n-C12:0) → AMP + Phosphatidylglycerol (didodecanoyl, n-C12:0) + Diphosphate in the cytosol. 2-acyl-glycerophospho-glycerol acyltransferase (n-C12:0), encoded by WP_006662620.1 or CO695_RS05095 [WP_006663196_1].
- H+ + Myristoyl-ACP (n-C14:0ACP) + Phosphate → Acyl carrier protein + Tetradecanoyl-phosphate (n-C14:0) in the cytosol. Acyl-(acyl carrier protein):phosphate acyltransferase (C14:0), encoded by acpP [WP_006660807_1] and plsX [WP_006661428_1].
- Glycerol 3-phosphate + Tetradecanoyl-phosphate (n-C14:0) → 1-tetradecanoyl-sn-glycerol 3-phosphate + H+ + Phosphate in the cytosol. Acyl-phosphate:glycerol-3-phosphate acyltransferase (C14:0), encoded by plsY [WP_006659184_1].
- 1-tetradecanoyl-sn-glycerol 3-phosphate + Myristoyl-ACP (n-C14:0ACP) → Acyl carrier protein + 1,2-ditetradecanoyl-sn-glycerol 3-phosphate in the cytosol. 1-tetradecanoyl-sn-glycerol 3-phosphate O-acyltransferase (n-C14:0) (EC 2.3.1.51), encoded by CO695_RS08090 [WP_006662957_1] or CO695_RS05095 [WP_006663196_1].
- CTP + H+ + 1,2-ditetradecanoyl-sn-glycerol 3-phosphate → CDP-1,2-ditetradecanoylglycerol + Diphosphate in the cytosol. CDP-diacylglycerol synthetase (n-C14:0) (EC 2.7.7.41), encoded by WP_006663195.1 or WP_036973001.1.
- CDP-1,2-ditetradecanoylglycerol + H2O → CMP + 2 H+ + 1,2-ditetradecanoyl-sn-glycerol 3-phosphate in the cytosol. CDP-Diacylglycerol pyrophostatase (n-C14:0) (EC 3.6.1.26), encoded by WP_006662390.1.
- H2O + 1,2-ditetradecanoyl-sn-glycerol 3-phosphate → 1,2-Diacyl-sn-glycerol (ditetradecanoyl, n-C14:0) + Phosphate in the cytosol. Phosphatidate phosphatase (n-C14:0), encoded by CO695_RS14355 [WP_006659764_1].
- 1,2-Diacyl-sn-glycerol (ditetradecanoyl, n-C14:0) + ATP → ADP + H+ + 1,2-ditetradecanoyl-sn-glycerol 3-phosphate in the cytosol. Diacylglycerol kinase (n-C14:0), encoded by WP_006663381.1.
- CDP-1,2-ditetradecanoylglycerol + Glycerol 3-phosphate → CMP + H+ + Phosphatidylglycerophosphate (ditetradecanoyl, n-C14:0) in the cytosol. Phosphatidylglycerol synthase (n-C14:0), encoded by pgsA [WP_006657588_1].
- H2O + Phosphatidylglycerophosphate (ditetradecanoyl, n-C14:0) → Phosphatidylglycerol (ditetradecanoyl, n-C14:0) + Phosphate in the cytosol. Phosphatidylglycerol phosphate phosphatase (n-C14:0), encoded by CO695_RS14355 [WP_006659764_1] or WP_006662789.1.
- CDP-1,2-ditetradecanoylglycerol + L-Serine → CMP + H+ + Phosphatidylserine (ditetradecanoyl, n-C14:0) in the cytosol. Phosphatidylserine syntase (n-C14:0), encoded by WP_036960169.1.
- H+ + Phosphatidylserine (ditetradecanoyl, n-C14:0) → CO2 + Phosphatidylethanolamine (ditetradecanoyl, n-C14:0) in the cytosol. Phosphatidylserine decarboxylase (n-C14:0), encoded by WP_006662380.1.
- H2O + Tetradecanoyl-phosphate (n-C14:0) → 2 H+ + Phosphate + Tetradecanoate (n-C14:0) in the cytosol. Acylphosphatase (C14:0), encoded by WP_048654612.1.
- 2-Acyl-sn-glycero-3-phosphoethanolamine (n-C14:0) + ATP + Tetradecanoate (n-C14:0) → AMP + Phosphatidylethanolamine (ditetradecanoyl, n-C14:0) + Diphosphate in the cytosol. 2-acyl-glycerophospho-ethanolamine acyltransferase (n-C14:0), encoded by WP_006662620.1 or CO695_RS05095 [WP_006663196_1].
- 2-Acyl-sn-glycero-3-phosphoglycerol (n-C14:0) + ATP + Tetradecanoate (n-C14:0) → AMP + Phosphatidylglycerol (ditetradecanoyl, n-C14:0) + Diphosphate in the cytosol. 2-acyl-glycerophospho-glycerol acyltransferase (n-C14:0), encoded by WP_006662620.1 or CO695_RS05095 [WP_006663196_1].
- H+ + Phosphate + Cis-tetradec-7-enoyl-[acyl-carrier protein] (n-C14:1) → Acyl carrier protein + Tetradecanoyl-phosphate (n-C14:1) in the cytosol. Acyl-(acyl carrier protein):phosphate acyltransferase (C14:1), encoded by acpP [WP_006660807_1] and plsX [WP_006661428_1].
- Glycerol 3-phosphate + Tetradecanoyl-phosphate (n-C14:1) → 1-tetradec-7-enoyl-sn-glycerol 3-phosphate + H+ + Phosphate in the cytosol. Acyl-phosphate:glycerol-3-phosphate acyltransferase (C14:1), encoded by plsY [WP_006659184_1].
- 1-tetradec-7-enoyl-sn-glycerol 3-phosphate + Cis-tetradec-7-enoyl-[acyl-carrier protein] (n-C14:1) → Acyl carrier protein + 1,2-ditetradec-7-enoyl-sn-glycerol 3-phosphate in the cytosol. 1-tetradec-7-enoyl-sn-glycerol 3-phosphate O-acyltransferase (n-C14:1) (EC 2.3.1.51), encoded by CO695_RS08090 [WP_006662957_1] or CO695_RS05095 [WP_006663196_1].
- CTP + H+ + 1,2-ditetradec-7-enoyl-sn-glycerol 3-phosphate → CDP-1,2-ditetradec-7-enoylglycerol + Diphosphate in the cytosol. CDP-diacylglycerol synthetase (n-C14:1) (EC 2.7.7.41), encoded by WP_006663195.1 or WP_036973001.1.
- CDP-1,2-ditetradec-7-enoylglycerol + H2O → CMP + 2 H+ + 1,2-ditetradec-7-enoyl-sn-glycerol 3-phosphate in the cytosol. CDP-Diacylglycerol pyrophostatase (n-C14:1) (EC 3.6.1.26), encoded by WP_006662390.1.
- H2O + 1,2-ditetradec-7-enoyl-sn-glycerol 3-phosphate → 1,2-Diacyl-sn-glycerol (ditetradec-7-enoyl, n-C14:1) + Phosphate in the cytosol. Phosphatidate phosphatase (n-C14:1), encoded by CO695_RS14355 [WP_006659764_1].
- 1,2-Diacyl-sn-glycerol (ditetradec-7-enoyl, n-C14:1) + ATP → ADP + H+ + 1,2-ditetradec-7-enoyl-sn-glycerol 3-phosphate in the cytosol. Diacylglycerol kinase (n-C14:1), encoded by WP_006663381.1.
- CDP-1,2-ditetradec-7-enoylglycerol + Glycerol 3-phosphate → CMP + H+ + Phosphatidylglycerophosphate (ditetradec-7-enoyl, n-C14:1) in the cytosol. Phosphatidylglycerol synthase (n-C14:1), encoded by pgsA [WP_006657588_1].
- H2O + Phosphatidylglycerophosphate (ditetradec-7-enoyl, n-C14:1) → Phosphatidylglycerol (ditetradec-7-enoyl, n-C14:1) + Phosphate in the cytosol. Phosphatidylglycerol phosphate phosphatase (n-C14:1), encoded by CO695_RS14355 [WP_006659764_1] or WP_006662789.1.
- CDP-1,2-ditetradec-7-enoylglycerol + L-Serine → CMP + H+ + Phosphatidylserine (ditetradec-7-enoyl, n-C14:1) in the cytosol. Phosphatidylserine syntase (n-C14:1), encoded by WP_036960169.1.
- H+ + Phosphatidylserine (ditetradec-7-enoyl, n-C14:1) → CO2 + Phosphatidylethanolamine (ditetradec-7-enoyl, n-C14:1) in the cytosol. Phosphatidylserine decarboxylase (n-C14:1), encoded by WP_006662380.1.
- H2O + Tetradecanoyl-phosphate (n-C14:1) → 2 H+ + Phosphate + Tetradecenoate (n-C14:1) in the cytosol. Acylphosphatase (C14:1), encoded by WP_048654612.1.
- 2-Acyl-sn-glycero-3-phosphoethanolamine (n-C14:1) + ATP + Tetradecenoate (n-C14:1) → AMP + Phosphatidylethanolamine (ditetradec-7-enoyl, n-C14:1) + Diphosphate in the cytosol. 2-acyl-glycerophospho-ethanolamine acyltransferase (n-C14:1), encoded by WP_006662620.1 or CO695_RS05095 [WP_006663196_1].
- 2-Acyl-sn-glycero-3-phosphoglycerol (n-C14:1) + ATP + Tetradecenoate (n-C14:1) → AMP + Phosphatidylglycerol (ditetradec-7-enoyl, n-C14:1) + Diphosphate in the cytosol. 2-acyl-glycerophospho-glycerol acyltransferase (n-C14:1), encoded by WP_006662620.1 or CO695_RS05095 [WP_006663196_1].
- H+ + Palmitoyl-ACP (n-C16:0ACP) + Phosphate → Acyl carrier protein + Hexadecanoyl-phosphate (n-C16:0) in the cytosol. Acyl-(acyl carrier protein):phosphate acyltransferase (C16:0), encoded by acpP [WP_006660807_1] and plsX [WP_006661428_1].
- Glycerol 3-phosphate + Hexadecanoyl-phosphate (n-C16:0) → 1-hexadecanoyl-sn-glycerol 3-phosphate + H+ + Phosphate in the cytosol. Acyl-phosphate:glycerol-3-phosphate acyltransferase (C16:0), encoded by plsY [WP_006659184_1].
- 1-hexadecanoyl-sn-glycerol 3-phosphate + Palmitoyl-ACP (n-C16:0ACP) → Acyl carrier protein + 1,2-dihexadecanoyl-sn-glycerol 3-phosphate in the cytosol. 1-hexadecanoyl-sn-glycerol 3-phosphate O-acyltransferase (n-C16:0) (EC 2.3.1.51), encoded by CO695_RS08090 [WP_006662957_1] or CO695_RS05095 [WP_006663196_1].
- CTP + H+ + 1,2-dihexadecanoyl-sn-glycerol 3-phosphate → CDP-1,2-dihexadecanoylglycerol + Diphosphate in the cytosol. CDP-diacylglycerol synthetase (n-C16:0) (EC 2.7.7.41), encoded by WP_006663195.1 or WP_036973001.1.
- CDP-1,2-dihexadecanoylglycerol + H2O → CMP + 2 H+ + 1,2-dihexadecanoyl-sn-glycerol 3-phosphate in the cytosol. CDP-Diacylglycerol pyrophostatase (n-C16:0) (EC 3.6.1.26), encoded by WP_006662390.1.
- H2O + 1,2-dihexadecanoyl-sn-glycerol 3-phosphate → 1,2-Diacyl-sn-glycerol (dihexadecanoyl, n-C16:0) + Phosphate in the cytosol. Phosphatidate phosphatase (n-C16:0) (EC 3.1.3.4), encoded by CO695_RS14355 [WP_006659764_1].
- 1,2-Diacyl-sn-glycerol (dihexadecanoyl, n-C16:0) + ATP → ADP + H+ + 1,2-dihexadecanoyl-sn-glycerol 3-phosphate in the cytosol. Diacylglycerol kinase (n-C16:0) (EC 2.7.1.107), encoded by WP_006663381.1.
- CDP-1,2-dihexadecanoylglycerol + Glycerol 3-phosphate → CMP + H+ + Phosphatidylglycerophosphate (dihexadecanoyl, n-C16:0) in the cytosol. Phosphatidylglycerol synthase (n-C16:0) (EC 2.7.8.5), encoded by pgsA [WP_006657588_1].
- H2O + Phosphatidylglycerophosphate (dihexadecanoyl, n-C16:0) → Phosphatidylglycerol (dihexadecanoyl, n-C16:0) + Phosphate in the cytosol. Phosphatidylglycerol phosphate phosphatase (n-C16:0) (EC 3.1.3.27), encoded by CO695_RS14355 [WP_006659764_1] or WP_006662789.1.
- CDP-1,2-dihexadecanoylglycerol + L-Serine → CMP + H+ + Phosphatidylserine (dihexadecanoyl, n-C16:0) in the cytosol. Phosphatidylserine syntase (n-C16:0) (EC 2.7.8.8), encoded by WP_036960169.1.
- H+ + Phosphatidylserine (dihexadecanoyl, n-C16:0) → CO2 + Phosphatidylethanolamine (dihexadecanoyl, n-C16:0) in the cytosol. Phosphatidylserine decarboxylase (n-C16:0) (EC 4.1.1.65), encoded by WP_006662380.1.
- H2O + Hexadecanoyl-phosphate (n-C16:0) → 2 H+ + Hexadecanoate (n-C16:0) + Phosphate in the cytosol. Acylphosphatase (C16:0), encoded by WP_048654612.1.
- 2-Acyl-sn-glycero-3-phosphoethanolamine (n-C16:0) + ATP + Hexadecanoate (n-C16:0) → AMP + Phosphatidylethanolamine (dihexadecanoyl, n-C16:0) + Diphosphate in the cytosol. 2-acyl-glycerophospho-ethanolamine acyltransferase (n-C16:0) (EC 2.3.1.40), encoded by WP_006662620.1 or CO695_RS05095 [WP_006663196_1].
- 2-Acyl-sn-glycero-3-phosphoglycerol (n-C16:0) + ATP + Hexadecanoate (n-C16:0) → AMP + Phosphatidylglycerol (dihexadecanoyl, n-C16:0) + Diphosphate in the cytosol. 2-acyl-glycerophospho-glycerol acyltransferase (n-C16:0), encoded by WP_006662620.1 or CO695_RS05095 [WP_006663196_1].
- H+ + Cis-hexadec-9-enoyl-[acyl-carrier protein] (n-C16:1) + Phosphate → Acyl carrier protein + Hexadecanoyl-phosphate (n-C16:1) in the cytosol. Acyl-(acyl carrier protein):phosphate acyltransferase (C16:1), encoded by acpP [WP_006660807_1] and plsX [WP_006661428_1].
- Glycerol 3-phosphate + Hexadecanoyl-phosphate (n-C16:1) → 1-hexadec-9-enoyl-sn-glycerol 3-phosphate + H+ + Phosphate in the cytosol. Acyl-phosphate:glycerol-3-phosphate acyltransferase (C16:1), encoded by plsY [WP_006659184_1].
- 1-hexadec-9-enoyl-sn-glycerol 3-phosphate + Cis-hexadec-9-enoyl-[acyl-carrier protein] (n-C16:1) → Acyl carrier protein + 1,2-dihexadec-9-enoyl-sn-glycerol 3-phosphate in the cytosol. 1-hexadec-7-enoyl-sn-glycerol 3-phosphate O-acyltransferase (n-C16:1) (EC 2.3.1.51), encoded by CO695_RS08090 [WP_006662957_1] or CO695_RS05095 [WP_006663196_1].
- CTP + H+ + 1,2-dihexadec-9-enoyl-sn-glycerol 3-phosphate → CDP-1,2-dihexadec-9-enoylglycerol + Diphosphate in the cytosol. CDP-diacylglycerol synthetase (n-C16:1) (EC 2.7.7.41), encoded by WP_006663195.1 or WP_036973001.1.
- CDP-1,2-dihexadec-9-enoylglycerol + H2O → CMP + 2 H+ + 1,2-dihexadec-9-enoyl-sn-glycerol 3-phosphate in the cytosol. CDP-Diacylglycerol pyrophostatase (n-C16:1) (EC 3.6.1.26), encoded by WP_006662390.1.
- H2O + 1,2-dihexadec-9-enoyl-sn-glycerol 3-phosphate → 1,2-Diacyl-sn-glycerol (dihexadec-9-enoyl, n-C16:1) + Phosphate in the cytosol. Phosphatidate phosphatase (n-C16:1), encoded by CO695_RS14355 [WP_006659764_1].
- 1,2-Diacyl-sn-glycerol (dihexadec-9-enoyl, n-C16:1) + ATP → ADP + H+ + 1,2-dihexadec-9-enoyl-sn-glycerol 3-phosphate in the cytosol. Diacylglycerol kinase (n-C16:1), encoded by WP_006663381.1.
- CDP-1,2-dihexadec-9-enoylglycerol + Glycerol 3-phosphate → CMP + H+ + Phosphatidylglycerophosphate (dihexadec-9-enoyl, n-C16:1) in the cytosol. Phosphatidylglycerol synthase (n-C16:1) (EC 2.7.8.5), encoded by pgsA [WP_006657588_1].
- H2O + Phosphatidylglycerophosphate (dihexadec-9-enoyl, n-C16:1) → Phosphatidylglycerol (dihexadec-9-enoyl, n-C16:1) + Phosphate in the cytosol. Phosphatidylglycerol phosphate phosphatase (n-C16:1) (EC 3.1.3.27), encoded by CO695_RS14355 [WP_006659764_1] or WP_006662789.1.
- CDP-1,2-dihexadec-9-enoylglycerol + L-Serine → CMP + H+ + Phosphatidylserine (dihexadec-9-enoyl, n-C16:1) in the cytosol. Phosphatidylserine syntase (n-C16:1) (EC 2.7.8.8), encoded by WP_036960169.1.
- H+ + Phosphatidylserine (dihexadec-9-enoyl, n-C16:1) → CO2 + Phosphatidylethanolamine (dihexadec-9enoyl, n-C16:1) in the cytosol. Phosphatidylserine decarboxylase (n-C16:1) (EC 4.1.1.65), encoded by WP_006662380.1.
- H2O + Hexadecanoyl-phosphate (n-C16:1) → 2 H+ + Hexadecenoate (n-C16:1) + Phosphate in the cytosol. Acylphosphatase (C16:1), encoded by WP_048654612.1.
- 2-Acyl-sn-glycero-3-phosphoethanolamine (n-C16:1) + ATP + Hexadecenoate (n-C16:1) → AMP + Phosphatidylethanolamine (dihexadec-9enoyl, n-C16:1) + Diphosphate in the cytosol. 2-acyl-glycerophospho-ethanolamine acyltransferase (n-C16:1), encoded by WP_006662620.1 or CO695_RS05095 [WP_006663196_1].
- 2-Acyl-sn-glycero-3-phosphoglycerol (n-C16:1) + ATP + Hexadecenoate (n-C16:1) → AMP + Phosphatidylglycerol (dihexadec-9-enoyl, n-C16:1) + Diphosphate in the cytosol. 2-acyl-glycerophospho-glycerol acyltransferase (n-C16:1), encoded by WP_006662620.1 or CO695_RS05095 [WP_006663196_1].
- H+ + Octadecanoyl-ACP (n-C18:0ACP) + Phosphate → Acyl carrier protein + Octadecanoyl-phosphate (n-C18:0) in the cytosol. Acyl-(acyl carrier protein):phosphate acyltransferase (C18:0), encoded by acpP [WP_006660807_1] and plsX [WP_006661428_1].
- Glycerol 3-phosphate + Octadecanoyl-phosphate (n-C18:0) → 1-octadecanoyl-sn-glycerol 3-phosphate + H+ + Phosphate in the cytosol. Acyl-phosphate:glycerol-3-phosphate acyltransferase (C18:0), encoded by plsY [WP_006659184_1].
- 1-octadecanoyl-sn-glycerol 3-phosphate + Octadecanoyl-ACP (n-C18:0ACP) → Acyl carrier protein + 1,2-dioctadecanoyl-sn-glycerol 3-phosphate in the cytosol. 1-octadecanoyl-sn-glycerol 3-phosphate O-acyltransferase (n-C18:0) (EC 2.3.1.51), encoded by CO695_RS08090 [WP_006662957_1] or CO695_RS05095 [WP_006663196_1].
- CTP + H+ + 1,2-dioctadecanoyl-sn-glycerol 3-phosphate → CDP-1,2-dioctadecanoylglycerol + Diphosphate in the cytosol. CDP-diacylglycerol synthetase (n-C18:0) (EC 2.7.7.41), encoded by WP_006663195.1 or WP_036973001.1.
- CDP-1,2-dioctadecanoylglycerol + H2O → CMP + 2 H+ + 1,2-dioctadecanoyl-sn-glycerol 3-phosphate in the cytosol. CDP-Diacylglycerol pyrophostatase (n-C18:0) (EC 3.6.1.26), encoded by WP_006662390.1.
- H2O + 1,2-dioctadecanoyl-sn-glycerol 3-phosphate → 1,2-Diacyl-sn-glycerol (dioctadecanoyl, n-C18:0) + Phosphate in the cytosol. Phosphatidate phosphatase (n-C18:0), encoded by CO695_RS14355 [WP_006659764_1].
- 1,2-Diacyl-sn-glycerol (dioctadecanoyl, n-C18:0) + ATP → ADP + H+ + 1,2-dioctadecanoyl-sn-glycerol 3-phosphate in the cytosol. Diacylglycerol kinase (n-C18:0), encoded by WP_006663381.1.
- CDP-1,2-dioctadecanoylglycerol + Glycerol 3-phosphate → CMP + H+ + Phosphatidylglycerophosphate (dioctadecanoyl, n-C18:0) in the cytosol. Phosphatidylglycerol synthase (n-C18:0) (EC 2.7.8.5), encoded by pgsA [WP_006657588_1].
- H2O + Phosphatidylglycerophosphate (dioctadecanoyl, n-C18:0) → Phosphatidylglycerol (dioctadecanoyl, n-C18:0) + Phosphate in the cytosol. Phosphatidylglycerol phosphate phosphatase (n-C18:0) (EC 3.1.3.27), encoded by CO695_RS14355 [WP_006659764_1] or WP_006662789.1.
- CDP-1,2-dioctadecanoylglycerol + L-Serine → CMP + H+ + Phosphatidylserine (dioctadecanoyl, n-C18:0) in the cytosol. Phosphatidylserine syntase (n-C18:0) (EC 2.7.8.8), encoded by WP_036960169.1.
- H+ + Phosphatidylserine (dioctadecanoyl, n-C18:0) → CO2 + Phosphatidylethanolamine (dioctadecanoyl, n-C18:0) in the cytosol. Phosphatidylserine decarboxylase (n-C18:0) (EC 4.1.1.65), encoded by WP_006662380.1.
- H2O + Octadecanoyl-phosphate (n-C18:0) → 2 H+ + Octadecanoate (n-C18:0) + Phosphate in the cytosol. Acylphosphatase (C18:0), encoded by WP_048654612.1.
- 2-Acyl-sn-glycero-3-phosphoethanolamine (n-C18:0) + ATP + Octadecanoate (n-C18:0) → AMP + Phosphatidylethanolamine (dioctadecanoyl, n-C18:0) + Diphosphate in the cytosol. 2-acyl-glycerophospho-ethanolamine acyltransferase (n-C18:0) (EC 2.3.1.40), encoded by WP_006662620.1 or CO695_RS05095 [WP_006663196_1].
- 2-Acyl-sn-glycero-3-phosphoglycerol (n-C18:0) + ATP + Octadecanoate (n-C18:0) → AMP + Phosphatidylglycerol (dioctadecanoyl, n-C18:0) + Diphosphate in the cytosol. 2-acyl-glycerophospho-glycerol acyltransferase (n-C18:0), encoded by WP_006662620.1 or CO695_RS05095 [WP_006663196_1].
- H+ + Cis-octadec-11-enoyl-[acyl-carrier protein] (n-C18:1) + Phosphate → Acyl carrier protein + Octadecanoyl-phosphate (n-C18:1) in the cytosol. Acyl-(acyl carrier protein):phosphate acyltransferase (C18:1), encoded by acpP [WP_006660807_1] and plsX [WP_006661428_1].
- Glycerol 3-phosphate + Octadecanoyl-phosphate (n-C18:1) → 1-octadec-11-enoyl-sn-glycerol 3-phosphate + H+ + Phosphate in the cytosol. Acyl-phosphate:glycerol-3-phosphate acyltransferase (C18:1), encoded by plsY [WP_006659184_1].
- 1-octadec-11-enoyl-sn-glycerol 3-phosphate + Cis-octadec-11-enoyl-[acyl-carrier protein] (n-C18:1) → Acyl carrier protein + 1,2-dioctadec-11-enoyl-sn-glycerol 3-phosphate in the cytosol. 1-octadec-7-enoyl-sn-glycerol 3-phosphate O-acyltransferase (n-C18:1) (EC 2.3.1.51), encoded by CO695_RS08090 [WP_006662957_1] or CO695_RS05095 [WP_006663196_1].
- CTP + H+ + 1,2-dioctadec-11-enoyl-sn-glycerol 3-phosphate → CDP-1,2-dioctadec-11-enoylglycerol + Diphosphate in the cytosol. CDP-diacylglycerol synthetase (n-C18:1) (EC 2.7.7.41), encoded by WP_006663195.1 or WP_036973001.1.
- CDP-1,2-dioctadec-11-enoylglycerol + H2O → CMP + 2 H+ + 1,2-dioctadec-11-enoyl-sn-glycerol 3-phosphate in the cytosol. CDP-Diacylglycerol pyrophostatase (n-C18:1) (EC 3.6.1.26), encoded by WP_006662390.1.
- H2O + 1,2-dioctadec-11-enoyl-sn-glycerol 3-phosphate → 1,2-Diacyl-sn-glycerol (dioctadec-11-enoyl, n-C18:1) + Phosphate in the cytosol. Phosphatidate phosphatase (n-C18:1), encoded by CO695_RS14355 [WP_006659764_1].
- 1,2-Diacyl-sn-glycerol (dioctadec-11-enoyl, n-C18:1) + ATP → ADP + H+ + 1,2-dioctadec-11-enoyl-sn-glycerol 3-phosphate in the cytosol. Diacylglycerol kinase (n-C18:1), encoded by WP_006663381.1.
- CDP-1,2-dioctadec-11-enoylglycerol + Glycerol 3-phosphate → CMP + H+ + Phosphatidylglycerophosphate (dioctadec-11-enoyl, n-C18:1) in the cytosol. Phosphatidylglycerol synthase (n-C18:1) (EC 2.7.8.5), encoded by pgsA [WP_006657588_1].
- H2O + Phosphatidylglycerophosphate (dioctadec-11-enoyl, n-C18:1) → Phosphatidylglycerol (dioctadec-11-enoyl, n-C18:1) + Phosphate in the cytosol. Phosphatidylglycerol phosphate phosphatase (n-C18:1) (EC 3.1.3.27), encoded by CO695_RS14355 [WP_006659764_1] or WP_006662789.1.
- CDP-1,2-dioctadec-11-enoylglycerol + L-Serine → CMP + H+ + Phosphatidylserine (dioctadec-11-enoyl, n-C18:1) in the cytosol. Phosphatidylserine syntase (n-C18:1) (EC 2.7.8.8), encoded by WP_036960169.1.
- H+ + Phosphatidylserine (dioctadec-11-enoyl, n-C18:1) → CO2 + Phosphatidylethanolamine (dioctadec-11-enoyl, n-C18:1) in the cytosol. Phosphatidylserine decarboxylase (n-C18:1) (EC 4.1.1.65), encoded by WP_006662380.1.
- H2O + Octadecanoyl-phosphate (n-C18:1) → 2 H+ + Octadecenoate (n-C18:1) + Phosphate in the cytosol. Acylphosphatase (C18:1), encoded by WP_048654612.1.
- 2-Acyl-sn-glycero-3-phosphoethanolamine (n-C18:1) + ATP + Octadecenoate (n-C18:1) → AMP + Phosphatidylethanolamine (dioctadec-11-enoyl, n-C18:1) + Diphosphate in the cytosol. 2-acyl-glycerophospho-ethanolamine acyltransferase (n-C18:1), encoded by WP_006662620.1 or CO695_RS05095 [WP_006663196_1].
- 2-Acyl-sn-glycero-3-phosphoglycerol (n-C18:1) + ATP + Octadecenoate (n-C18:1) → AMP + Phosphatidylglycerol (dioctadec-11-enoyl, n-C18:1) + Diphosphate in the cytosol. 2-acyl-glycerophospho-glycerol acyltransferase (n-C18:1), encoded by WP_006662620.1 or CO695_RS05095 [WP_006663196_1].
- Sn-Glycero-3-phosphocholine + H2O → Choline + Glycerol 3-phosphate + H+ in the cytosol. Glycerophosphodiester phosphodiesterase (Glycerophosphocholine) (EC 3.1.4.46), encoded by ugpQ [WP_006658521_1] or WP_006661947.1 or WP_006662629.1 or WP_006662869.1.
- Dodecanoyl-ACP (n-C12:0ACP) + Glycerol 3-phosphate → 1-dodecanoyl-sn-glycerol 3-phosphate + Acyl carrier protein in the cytosol. Glycerol-3-phosphate acyltransferase (C12:0) (EC 2.3.1.15), encoded by WP_006663382.1 or (acpP [WP_006660807_1] and WP_006663382.1).
- Glycerol 3-phosphate + Myristoyl-ACP (n-C14:0ACP) → 1-tetradecanoyl-sn-glycerol 3-phosphate + Acyl carrier protein in the cytosol. Glycerol-3-phosphate acyltransferase (C14:0) (EC 2.3.1.15), encoded by WP_006663382.1 or (acpP [WP_006660807_1] and WP_006663382.1).
- Glycerol 3-phosphate + Cis-tetradec-7-enoyl-[acyl-carrier protein] (n-C14:1) → 1-tetradec-7-enoyl-sn-glycerol 3-phosphate + Acyl carrier protein in the cytosol. Glycerol-3-phosphate acyltransferase (C14:1) (EC 2.3.1.15), encoded by WP_006663382.1 or (acpP [WP_006660807_1] and WP_006663382.1).
- Glycerol 3-phosphate + Palmitoyl-ACP (n-C16:0ACP) → 1-hexadecanoyl-sn-glycerol 3-phosphate + Acyl carrier protein in the cytosol. Glycerol-3-phosphate acyltransferase (C16:0) (EC 2.3.1.15), encoded by WP_006663382.1 or (acpP [WP_006660807_1] and WP_006663382.1).
- Glycerol 3-phosphate + Cis-hexadec-9-enoyl-[acyl-carrier protein] (n-C16:1) → 1-hexadec-9-enoyl-sn-glycerol 3-phosphate + Acyl carrier protein in the cytosol. Glycerol-3-phosphate acyltransferase (C16:1) (EC 2.3.1.15), encoded by WP_006663382.1 or (acpP [WP_006660807_1] and WP_006663382.1).
- Glycerol 3-phosphate + Octadecanoyl-ACP (n-C18:0ACP) → 1-octadecanoyl-sn-glycerol 3-phosphate + Acyl carrier protein in the cytosol. Glycerol-3-phosphate acyltransferase (C18:0) (EC 2.3.1.15), encoded by WP_006663382.1 or (acpP [WP_006660807_1] and WP_006663382.1).
- Glycerol 3-phosphate + Cis-octadec-11-enoyl-[acyl-carrier protein] (n-C18:1) → 1-octadec-11-enoyl-sn-glycerol 3-phosphate + Acyl carrier protein in the cytosol. Glycerol-3-phosphate acyltransferase (C18:1) (EC 2.3.1.15), encoded by WP_006663382.1 or (acpP [WP_006660807_1] and WP_006663382.1).
- Glycerol 3-phosphate + NAD+ ⇌ Dihydroxyacetone phosphate + H+ + NADH in the cytosol. Glycerol-3-phosphate dehydrogenase (NAD) (EC 1.1.1.94), encoded by CO695_RS09415 [WP_006661081_1].
- Dihydroxyacetone phosphate + H+ + NADPH → Glycerol 3-phosphate + NADP+ in the cytosol. Glycerol-3-phosphate dehydrogenase (NADP) (EC 1.1.1.94), encoded by gpsA [WP_006660560_1].
- Sn-Glycero-3-phosphocholine + H2O → Choline + Glycerol 3-phosphate + H+ in the periplasm. Glycerophosphodiester phosphodiesterase (Glycerophosphocholine) (EC 3.1.4.46), encoded by WP_006662869.1.
- Glycerophosphoserine + H2O → Glycerol 3-phosphate + H+ + L-Serine in the cytosol. Glycerophosphodiester phosphodiesterase (Glycerophosphoserine) (EC 3.1.4.46), encoded by ugpQ [WP_006658521_1] or WP_006662629.1 or WP_006662869.1.
- Glycerophosphoserine + H2O → Glycerol 3-phosphate + H+ + L-Serine in the periplasm. Glycerophosphodiester phosphodiesterase (Glycerophosphoserine) (EC 3.1.4.46), encoded by WP_006662869.1.
- Sn-Glycero-3-phospho-1-inositol + H2O → Glycerol 3-phosphate + H+ + Myo-Inositol in the cytosol. Glycerophosphodiester phosphodiesterase (Glycerophosphoinositol) (EC 3.1.4.44), encoded by ugpQ [WP_006658521_1] or WP_006662629.1 or WP_006662869.1.
- Sn-Glycero-3-phospho-1-inositol + H2O → Glycerol 3-phosphate + H+ + Myo-Inositol in the periplasm. Glycerophosphodiester phosphodiesterase (Glycerophosphoinositol) (EC 3.1.4.44), encoded by WP_006662869.1.

Subsystem: Glycerophospholipid metabolism